EhepatopenaeiTH1 (maureencarey/paradigm): Alternate Carbon Metabolism
Organism: an organism or community that the file does not name
10 reactions and 4 genes.
The model file names no subsystems; reactions are grouped by the subsystem or pathway that their identifiers have in BiGG, VMH, KEGG or MetaCyc, so a group may be only a fragment of its pathway.

reaction | equation | compartment | EC | gene rule | PMID
L-fucose isomerase | D Arabinose → D-Ribulose | cytosol | 5.3.1.3 | EHP00_74-t39_1-p1 | -
Glycerol-3-phosphate dehydrogenase (NADP) | Glycerol 3-phosphate + NADP+ → Dihydroxyacetone phosphate + H+ + NADPH | cytosol | 1.1.1.94 | EHP00_1644-t39_1-p1 | -
Phosphomannomutase | D-Mannose 1-phosphate → D-Mannose 6-phosphate | cytosol | 5.4.2.8 | EHP00_1354-t39_1-p1 | -
Glycerol-3-phosphatase | Glycerol 3-phosphate + H2O → Glycerol + Phosphate | cytosol | 3.1.3.21 | - | -
Maltodextrin phosphorylase (maltoheptaose) | Maltoheptaose + Phosphate → D-Glucose 1-phosphate + Maltohexaose | cytosol | 2.4.1.1 | - | -
Phosphoglucomutase | D-Glucose 1-phosphate ⇌ D-Glucose 6-phosphate | cytosol | 5.4.2.8, 5.4.2.2, 5.4.2.5 | - | -
Alpha,alpha-trehalose-phosphate synthase (UDP-forming) | D-Glucose 6-phosphate + UDPglucose → H+ + Alpha,alpha'-Trehalose 6-phosphate + UDP | cytosol | 2.4.1.15 | (EHP00_1512-t39_1-p1 and EHP00_1512-t39_1-p1) or EHP00_1512-t39_1-p1 | -
Trehalose-phosphatase | H2O + Alpha,alpha'-Trehalose 6-phosphate → Phosphate + Trehalose | cytosol | 3.1.3.12 | (EHP00_1512-t39_1-p1 and EHP00_1512-t39_1-p1) or EHP00_1512-t39_1-p1 | -
Maltodextrin phosphorylase (maltohexaose) | Maltohexaose + Phosphate → D-Glucose 1-phosphate + Maltopentaose | cytosol | 2.4.1.1 | - | -
Maltodextrin phosphorylase (maltopentaose) | Maltopentaose + Phosphate → D-Glucose 1-phosphate + Maltotetraose | cytosol | 2.4.1.1 | - | -